Histidine metabolism in Flavonifractor plautii (metagenomic species pangenome msp_0213)
Subsystem of Gut microbiome atlas model msp_0213, a genome-scale metabolic model of Flavonifractor plautii (metagenomic species pangenome msp_0213). It holds 11 reactions.
The model file names no subsystems; reactions are grouped by the subsystem or pathway that their identifiers have in BiGG, VMH, KEGG or MetaCyc, so a group may be only a fragment of its pathway.

1. 1-(5-Phospho-D-ribosyl)-ATP:pyrophosphate phosphoribosyl-transferase, EC 2.4.2.17
   ATP + PRPP -> PPi + Phosphoribosyl-ATP  (cytosol)

2. Phosphoribosyl-ATP pyrophosphohydrolase, EC 3.6.1.31
   H2O + Phosphoribosyl-ATP -> PPi + Phosphoribosyl-AMP  (cytosol)

3. 1-(5-phospho-D-ribosyl)-AMP 1,6-hydrolase, EC 3.5.4.19
   H2O + Phosphoribosyl-AMP <-> phosphoribosylformiminoaicar-phosphate  (cytosol)

4. N-(5'-Phospho-D-ribosylformimino)-5-amino-1-, EC 5.3.1.16
   phosphoribosylformiminoaicar-phosphate <-> phosphoribulosylformimino-AICAR-phosphate  (cytosol)

5. Imidazole-glycerol-3-phosphate synthase, EC 2.4.2.-, 4.1.3.-, 4.3.2.10
   L-Glutamine + phosphoribulosylformimino-AICAR-phosphate -> L-Glutamate + H+ + D-erythro-imidazol-glycerol-phosphate + AICAR  (cytosol)

6. 5-Formiminotetrahydrofolate:L-glutamate N-formiminotransferase, EC 2.1.2.5
   L-Glutamate + 5-Formiminotetrahydrofolate <-> Tetrahydrofolate + N-Formimino-L-glutamate  (cytosol)

7. 5-Amino-2-oxopentanoate:2-oxoglutarate aminotransferase, EC 2.6.1.9
   2-Oxoglutarate + L-histidinol-phosphate <-> L-Glutamate + imidazole acetol-phosphate  (cytosol)

8. D-erythro-1-(Imidazol-4-yl)glycerol 3-phosphate hydro-lyase, EC 4.2.1.19
   D-erythro-imidazol-glycerol-phosphate -> H2O + imidazole acetol-phosphate  (cytosol)

9. 4-imidazolone-5-propanoate amidohydrolase, EC 3.5.2.7
   H2O + 4-Imidazolone-5-propanoate -> N-Formimino-L-glutamate  (cytosol)

10. L-Histidinol-phosphate phosphohydrolase, EC 3.1.3.15
   H2O + L-histidinol-phosphate -> Phosphate + H+ + L-Histidinol  (cytosol)

11. Imidazole acetaldehyde:NAD+ oxidoreductase, EC 1.2.1.3
   H2O + NAD + Imidazole acetaldehyde -> NADH + 2 H+ + 4-Imidazoleacetate  (cytosol)